Mus musculus (SchroederLabWSU/ecMMU1868-TPS): Glutathione metabolism
Organism: Mus musculus
58 reactions and 20 genes.

- L-Cysteinylglycine + Water + 0.0251353 prot_A0A0U1RPR2 -> L-Cysteine + Glycine in the cytoplasm. Alanyl aminopeptidase (cys-gly) (EC 3.4.11.1, 3.4.11.2, 3.4.11.23, 3.4.13.-, 3.4.13.18), encoded by Anpep.
- Adenosine Triphosphate + L-Cysteine + L-Glutamate + 0.575813 prot_F6VNW5 + 2.45837 prot_Q3TEF1 -> Adenosine Diphosphate + Gamma-L-Glutamyl-L-Cysteine + Proton + Orthophosphate in the cytoplasm. Gamma-glutamylcysteine synthetase (EC 6.3.2.2), encoded by Gclc and Gclm.
- Adenosine Triphosphate + Gamma-L-Glutamyl-L-Cysteine + Glycine + 1.51856 prot_A2AQN9 -> Adenosine Diphosphate + Reduced Glutathione + Proton + Orthophosphate in the cytoplasm. Glutathione synthetase (EC 6.3.2.3), encoded by Gss.
- 2 Reduced Glutathione + Nicotinamide Adenine Dinucleotide + 0.0530269 prot_Q3TWI5 -> Glutathione Disulfide (Oxidized Glutathione) + Proton + Nicotinamide Adenine Dinucleotide - Reduced in the cytoplasm. Glutathione-disulfide reductase (reversible) (EC 1.8.1.7), encoded by Gsr.
- Glutathione Disulfide (Oxidized Glutathione) + Proton + Nicotinamide Adenine Dinucleotide - Reduced + 0.0530269 prot_Q3TWI5 -> 2 Reduced Glutathione + Nicotinamide Adenine Dinucleotide in the cytoplasm. Glutathione-disulfide reductase (EC 1.8.1.7), encoded by Gsr.
- 2 Reduced Glutathione + Hydrogen Peroxide + 0.159704 prot_Q61171 -> Glutathione Disulfide (Oxidized Glutathione) + 2 Water in the cytoplasm. Glutathione peridoxase (EC 1.11.1.9), encoded by Prdx2.
- 2 Reduced Glutathione + Hydrogen Peroxide + 0.158501 prot_P35700 -> Glutathione Disulfide (Oxidized Glutathione) + 2 Water in the cytoplasm. Glutathione peridoxase (EC 1.11.1.9), encoded by Prdx1.
- 2 Reduced Glutathione + Hydrogen Peroxide + 0.0664674 prot_A0A0R4J111 -> Glutathione Disulfide (Oxidized Glutathione) + 2 Water in the cytoplasm. Glutathione peridoxase (EC 1.11.1.9), encoded by Gpx2.
- 2 Reduced Glutathione + Hydrogen Peroxide + 0.00178741 prot_A0A0A6YVV2 -> Glutathione Disulfide (Oxidized Glutathione) + 2 Water in the cytoplasm. Glutathione peridoxase (EC 1.11.1.9), encoded by Gpx1.
- 2 Reduced Glutathione + Hydrogen Peroxide + 0.059591 prot_Q3TI34 -> Glutathione Disulfide (Oxidized Glutathione) + 2 Water in the cytoplasm. Glutathione peridoxase (EC 1.11.1.9), encoded by Gpx4.
- Reduced Glutathione + Water + 0.00155933 prot_A0A087WNR3 -> L-Cysteinylglycine + L-Glutamate in the cytoplasm. Glutathione hydralase (periplasmic) (EC 3.4.19.13), encoded by Ggt5.
- L-Cysteinylglycine + L-Glutamate + 0.00155933 prot_A0A087WNR3 -> Reduced Glutathione + Water in the cytoplasm. Glutathione hydralase (periplasmic) (reversible) (EC 3.4.19.13), encoded by Ggt5.
- Reduced Glutathione + Water + 0.0255164 prot_D3YVX1 -> L-Cysteinylglycine + L-Glutamate in the cytoplasm. Glutathione hydralase (periplasmic) (EC 3.4.19.13), encoded by Ggt1.
- L-Cysteinylglycine + L-Glutamate + 0.0252379 prot_D3YVX1 -> Reduced Glutathione + Water in the cytoplasm. Glutathione hydralase (periplasmic) (reversible) (EC 3.4.19.13), encoded by Ggt1.
- Reduced Glutathione + Water + 0.446348 prot_A2AQN2 -> L-Cysteinylglycine + L-Glutamate in the cytoplasm. Glutathione hydralase (periplasmic) (EC 3.4.19.13), encoded by Ggt7.
- L-Cysteinylglycine + L-Glutamate + 0.530889 prot_A2AQN2 -> Reduced Glutathione + Water in the cytoplasm. Glutathione hydralase (periplasmic) (reversible) (EC 3.4.19.13), encoded by Ggt7.
- Reduced Glutathione + Water + 0.0244435 prot_A7DTG9 -> L-Cysteinylglycine + L-Glutamate in the cytoplasm. Glutathione hydralase (periplasmic) (EC 3.4.19.13), encoded by Ggt6.
- L-Cysteinylglycine + L-Glutamate + 0.0227735 prot_A7DTG9 -> Reduced Glutathione + Water in the cytoplasm. Glutathione hydralase (periplasmic) (reversible) (EC 3.4.19.13), encoded by Ggt6.
- Reduced Glutathione + Water + 0.00155933 prot_A0A087WNR3 -> L-Cysteinylglycine + L-Glutamate in the cytoplasm. Glutathione hydralase (periplasmic) (EC 3.4.19.13), encoded by Ggt5.
- L-Cysteinylglycine + L-Glutamate + 0.00155933 prot_A0A087WNR3 -> Reduced Glutathione + Water in the cytoplasm. Glutathione hydralase (periplasmic) (reversible) (EC 3.4.19.13), encoded by Ggt5.
- Reduced Glutathione + Water + 0.0255164 prot_D3YVX1 -> L-Cysteinylglycine + L-Glutamate in the cytoplasm. Glutathione hydralase (periplasmic) (EC 3.4.19.13), encoded by Ggt1.
- L-Cysteinylglycine + L-Glutamate + 0.0252379 prot_D3YVX1 -> Reduced Glutathione + Water in the cytoplasm. Glutathione hydralase (periplasmic) (reversible) (EC 3.4.19.13), encoded by Ggt1.
- Reduced Glutathione + Water + 0.446348 prot_A2AQN2 -> L-Cysteinylglycine + L-Glutamate in the cytoplasm. Glutathione hydralase (periplasmic) (EC 3.4.19.13), encoded by Ggt7.
- L-Cysteinylglycine + L-Glutamate + 0.530889 prot_A2AQN2 -> Reduced Glutathione + Water in the cytoplasm. Glutathione hydralase (periplasmic) (reversible) (EC 3.4.19.13), encoded by Ggt7.
- Reduced Glutathione + Water + 0.0185458 prot_A7DTG9 + 0.0255164 prot_D3YVX1 -> L-Cysteinylglycine + L-Glutamate in the cytoplasm. Glutathione hydralase (periplasmic) (EC 3.4.19.13), encoded by Ggt6 and Ggt1.
- L-Cysteinylglycine + L-Glutamate + 0.0183434 prot_A7DTG9 + 0.0252379 prot_D3YVX1 -> Reduced Glutathione + Water in the cytoplasm. Glutathione hydralase (periplasmic) (reversible) (EC 3.4.19.13), encoded by Ggt6 and Ggt1.
- Adenosine Triphosphate [cytoplasm] + Reduced Glutathione [cytoplasm] + Water [cytoplasm] -> Adenosine Diphosphate [cytoplasm] + Reduced Glutathione [mitochondrion] + Proton [cytoplasm] + Orthophosphate [cytoplasm]. Glutathione transport into mitochondria, no gene assigned.
- 2 Reduced Glutathione [mitochondrion] + Nicotinamide Adenine Dinucleotide [mitochondrion] + 0.0530269 prot_Q3TWI5 [cytoplasm] -> Glutathione Disulfide (Oxidized Glutathione) [mitochondrion] + Proton [mitochondrion] + Nicotinamide Adenine Dinucleotide - Reduced [mitochondrion]. Glutathione-disulfide reductase, mitochondria (reversible) (EC 1.8.1.7), encoded by Gsr.
- Glutathione Disulfide (Oxidized Glutathione) [mitochondrion] + Proton [mitochondrion] + Nicotinamide Adenine Dinucleotide - Reduced [mitochondrion] + 0.0530269 prot_Q3TWI5 [cytoplasm] -> 2 Reduced Glutathione [mitochondrion] + Nicotinamide Adenine Dinucleotide [mitochondrion]. Glutathione-disulfide reductase, mitochondria (EC 1.8.1.7), encoded by Gsr.
- 2 Reduced Glutathione [mitochondrion] + Hydrogen Peroxide [mitochondrion] + 0.067637 prot_P20108 [cytoplasm] -> Glutathione Disulfide (Oxidized Glutathione) [mitochondrion] + 2 Water [mitochondrion]. Glutathione peroxidase  mitochondria (EC 1.11.1.9), encoded by Prdx3.
- 2 Reduced Glutathione [mitochondrion] + Hydrogen Peroxide [mitochondrion] + 0.059591 prot_Q3TI34 [cytoplasm] -> Glutathione Disulfide (Oxidized Glutathione) [mitochondrion] + 2 Water [mitochondrion]. Glutathione peroxidase  mitochondria (EC 1.11.1.9), encoded by Gpx4.
- 2 Reduced Glutathione [mitochondrion] + Hydrogen Peroxide [mitochondrion] + 0.00178741 prot_A0A0A6YVV2 [cytoplasm] -> Glutathione Disulfide (Oxidized Glutathione) [mitochondrion] + 2 Water [mitochondrion]. Glutathione peroxidase  mitochondria (EC 1.11.1.9), encoded by Gpx1.
- L-Alanine [cytoplasm] + Reduced Glutathione [cytoplasm] + 0.0255164 prot_D3YVX1 [cytoplasm] -> L-Cysteinylglycine [extracellular] + 5-L-Glutamyl-L-Alanine [extracellular]. G-glutamyltransferase (e), encoded by Ggt1.
- L-Cysteinylglycine [extracellular] + Water [extracellular] + 0.0251353 prot_A0A0U1RPR2 [cytoplasm] -> L-Cysteine [extracellular] + Glycine [extracellular]. Alanyl aminopeptidase (cys-gly) (e) (EC 3.4.11.1, 3.4.11.2, 3.4.11.23, 3.4.13.-, 3.4.13.18), encoded by Anpep.
- L-Cysteinylglycine [extracellular] + L-Glutamate [extracellular] + 0.00155933 prot_A0A087WNR3 [cytoplasm] -> Reduced Glutathione [extracellular] + Water [extracellular]. Gamma glutamyltransferase (reversible) (EC 3.4.19.13), encoded by Ggt5.
- Reduced Glutathione [extracellular] + Water [extracellular] + 0.00155933 prot_A0A087WNR3 [cytoplasm] -> L-Cysteinylglycine [extracellular] + L-Glutamate [extracellular]. Gamma glutamyltransferase (EC 3.4.19.13), encoded by Ggt5.
- L-Cysteinylglycine [extracellular] + L-Glutamate [extracellular] + 0.0252379 prot_D3YVX1 [cytoplasm] -> Reduced Glutathione [extracellular] + Water [extracellular]. Gamma glutamyltransferase (reversible) (EC 3.4.19.13), encoded by Ggt1.
- Reduced Glutathione [extracellular] + Water [extracellular] + 0.0255164 prot_D3YVX1 [cytoplasm] -> L-Cysteinylglycine [extracellular] + L-Glutamate [extracellular]. Gamma glutamyltransferase (EC 3.4.19.13), encoded by Ggt1.
- L-Cysteinylglycine [extracellular] + L-Glutamate [extracellular] + 0.530889 prot_A2AQN2 [cytoplasm] -> Reduced Glutathione [extracellular] + Water [extracellular]. Gamma glutamyltransferase (reversible) (EC 3.4.19.13), encoded by Ggt7.
- Reduced Glutathione [extracellular] + Water [extracellular] + 0.446348 prot_A2AQN2 [cytoplasm] -> L-Cysteinylglycine [extracellular] + L-Glutamate [extracellular]. Gamma glutamyltransferase (EC 3.4.19.13), encoded by Ggt7.
- L-Cysteinylglycine [extracellular] + L-Glutamate [extracellular] + 0.0227735 prot_A7DTG9 [cytoplasm] -> Reduced Glutathione [extracellular] + Water [extracellular]. Gamma glutamyltransferase (reversible) (EC 3.4.19.13), encoded by Ggt6.
- Reduced Glutathione [extracellular] + Water [extracellular] + 0.0244435 prot_A7DTG9 [cytoplasm] -> L-Cysteinylglycine [extracellular] + L-Glutamate [extracellular]. Gamma glutamyltransferase (EC 3.4.19.13), encoded by Ggt6.
- L-Cysteinylglycine [extracellular] + L-Glutamate [extracellular] + 0.00155933 prot_A0A087WNR3 [cytoplasm] -> Reduced Glutathione [extracellular] + Water [extracellular]. Gamma glutamyltransferase (reversible) (EC 3.4.19.13), encoded by Ggt5.
- Reduced Glutathione [extracellular] + Water [extracellular] + 0.00155933 prot_A0A087WNR3 [cytoplasm] -> L-Cysteinylglycine [extracellular] + L-Glutamate [extracellular]. Gamma glutamyltransferase (EC 3.4.19.13), encoded by Ggt5.
- L-Cysteinylglycine [extracellular] + L-Glutamate [extracellular] + 0.0252379 prot_D3YVX1 [cytoplasm] -> Reduced Glutathione [extracellular] + Water [extracellular]. Gamma glutamyltransferase (reversible) (EC 3.4.19.13), encoded by Ggt1.
- Reduced Glutathione [extracellular] + Water [extracellular] + 0.0255164 prot_D3YVX1 [cytoplasm] -> L-Cysteinylglycine [extracellular] + L-Glutamate [extracellular]. Gamma glutamyltransferase (EC 3.4.19.13), encoded by Ggt1.
- L-Cysteinylglycine [extracellular] + L-Glutamate [extracellular] + 0.530889 prot_A2AQN2 [cytoplasm] -> Reduced Glutathione [extracellular] + Water [extracellular]. Gamma glutamyltransferase (reversible) (EC 3.4.19.13), encoded by Ggt7.
- Reduced Glutathione [extracellular] + Water [extracellular] + 0.446348 prot_A2AQN2 [cytoplasm] -> L-Cysteinylglycine [extracellular] + L-Glutamate [extracellular]. Gamma glutamyltransferase (EC 3.4.19.13), encoded by Ggt7.
- L-Cysteinylglycine [extracellular] + L-Glutamate [extracellular] + 0.0183434 prot_A7DTG9 [cytoplasm] + 0.0252379 prot_D3YVX1 [cytoplasm] -> Reduced Glutathione [extracellular] + Water [extracellular]. Gamma glutamyltransferase (reversible) (EC 3.4.19.13), encoded by Ggt6 and Ggt1.
- Reduced Glutathione [extracellular] + Water [extracellular] + 0.0185458 prot_A7DTG9 [cytoplasm] + 0.0255164 prot_D3YVX1 [cytoplasm] -> L-Cysteinylglycine [extracellular] + L-Glutamate [extracellular]. Gamma glutamyltransferase (EC 3.4.19.13), encoded by Ggt6 and Ggt1.
- 2 Reduced Glutathione [extracellular] + Hydrogen Peroxide [extracellular] + 0.147893 prot_A0A1C7ZMZ5 [cytoplasm] -> Glutathione Disulfide (Oxidized Glutathione) [extracellular] + 2 Water [extracellular]. Glutathione peroxidase (EC 1.11.1.9), encoded by Gpx3.
- 2 Reduced Glutathione [extracellular] + Hydrogen Peroxide [extracellular] + 0.0103246 prot_Q91WR8 [cytoplasm] -> Glutathione Disulfide (Oxidized Glutathione) [extracellular] + 2 Water [extracellular]. Glutathione peroxidase (EC 1.11.1.9), encoded by Gpx6.
- 2 Reduced Glutathione [extracellular] + Hydrogen Peroxide [extracellular] + 0.474071 prot_Q3TNK3 [cytoplasm] -> Glutathione Disulfide (Oxidized Glutathione) [extracellular] + 2 Water [extracellular]. Glutathione peroxidase (EC 1.11.1.9), encoded by Gpx7.
- 2 Reduced Glutathione [extracellular] + Hydrogen Peroxide [extracellular] + 0.0664674 prot_A0A0R4J111 [cytoplasm] -> Glutathione Disulfide (Oxidized Glutathione) [extracellular] + 2 Water [extracellular]. Glutathione peroxidase (EC 1.11.1.9), encoded by Gpx2.
- 2 Reduced Glutathione [extracellular] + Hydrogen Peroxide [extracellular] + 0.00178741 prot_A0A0A6YVV2 [cytoplasm] -> Glutathione Disulfide (Oxidized Glutathione) [extracellular] + 2 Water [extracellular]. Glutathione peroxidase (EC 1.11.1.9), encoded by Gpx1.
- 5-L-Glutamyl-L-Alanine [extracellular] + 5.22803 prot_Q9D7X8 [cytoplasm] -> 5-Oxoprolinate [cytoplasm] + L-Alanine [cytoplasm]. Gamma-glutamylcyclotransferase, encoded by Ggct.
- 5-Oxoprolinate + Adenosine Triphosphate + 2 Water + 1.81034 prot_Q3TYS9 -> Adenosine Diphosphate + L-Glutamate + Proton + Orthophosphate in the cytoplasm. 5-Oxoproline amidohydrolase (ATP-hydrolysing) (ir) (EC 3.5.2.9), encoded by Oplah.
- Gamma-L-Glutamyl-L-Cysteine + 3.95656 prot_Q9D7X8 -> 5-Oxoprolinate + L-Cysteine in the cytoplasm. (5-L-Glutamyl)-L-amino-acid 5-glutamyltransferase (cyclizing) Glutathione metabolism EC:2.3.2.4, encoded by Ggct.